Arginine and proline metabolism in Saccharomyces cerevisiae S288C
Subsystem of The Consensus Genome-Scale Metabolic Model of Yeast (hongzhonglu/digital_cell_course), a genome-scale metabolic model of Saccharomyces cerevisiae S288C. It holds 19 reactions and 12 genes.

reaction | equation | compartment | EC | gene rule | PMID
adenosylmethionine decarboxylase | H+ + S-adenosyl-L-methionine => carbon dioxide + S-adenosylmethioninamine | cytoplasm | 4.1.1.50 | SPE2 [YOL052C] | 3087344
spermine synthase | S-adenosylmethioninamine + spermidine => 5'-S-methyl-5'-thioadenosine + H+ + spermine | cytoplasm | 2.5.1.22 | SPE4 [YLR146C] | -
poylamine oxidase | H2O + oxygen + spermine => 3-aminopropanal + hydrogen peroxide + spermidine | cytoplasm | 1.5.3.17 | FMS1 [YMR020W] | 12670477
deoxyhypusine synthase, cytosolic/mitochondrial | H2O [cytoplasm] + spermidine [cytoplasm] + ubiquinone-6 [mitochondrion] => 4-aminobutanal [cytoplasm] + trimethylenediamine [cytoplasm] + ubiquinol-6 [mitochondrion] | several | 2.5.1.46 | DYS1 [YHR068W] | -
spermidine acetyltransferase | acetyl-CoA + spermidine => coenzyme A + H+ + N(1)-acetylspermidine | cytoplasm | - | - | -
Aminobutyraldehyde dehydrogenase | 4-aminobutanal + H2O + NAD => gamma-aminobutyrate + 2 H+ + NADH | mitochondrion | 1.2.1.5 | ALD4 [YOR374W] | -
L-1-pyrroline-3-hydroxy-5-carboxylate dehydrogenase | 1-pyrroline-3-hydroxy-5-carboxylic acid + 2 H2O + NAD <=> erythro-4-hydroxy-L-glutamic acid + H+ + NADH | mitochondrion | 1.2.1.88 | PUT2 [YHR037W] | -
L-4-hydroxyglutamate semialdehyde dehydrogenase | H2O + L-4-hydroxyglutamic semialdehyde + NAD <=> erythro-4-hydroxy-L-glutamic acid + 2 H+ + NADH | mitochondrion | 1.2.1.88 | PUT2 [YHR037W] | -
L-erythro-4-hydroxyglutamate:2-oxoglutarate aminotransferase | 2-oxoglutarate + erythro-4-hydroxy-L-glutamic acid => 4-hydroxy-2-oxoglutarate + L-glutamate | mitochondrion | 2.6.1.1 | AAT1 [YKL106W] | -
L-erythro-4-hydroxyglutamate:2-oxoglutarate aminotransferase | 2-oxoglutarate + erythro-4-hydroxy-L-glutamic acid => 4-hydroxy-2-oxoglutarate + L-glutamate | cytoplasm | 2.6.1.1 | AAT2 [YLR027C] | -
glutamate 5-kinase | ATP + L-glutamate => ADP + L-gamma-glutamyl phosphate | cytoplasm | 2.7.2.11 | PRO1 [YDR300C] | -
glutamate-5-semialdehyde dehydrogenase | H+ + L-gamma-glutamyl phosphate + NADPH => L-glutamic 5-semialdehyde + NADP(+) + phosphate | cytoplasm | 1.2.1.41 | PRO2 [YOR323C] | -
L-glutamate 5-semialdehyde dehydratase | L-glutamic 5-semialdehyde <=> 1-pyrroline-5-carboxylate + H+ + H2O | cytoplasm | - | - | -
pyrroline-5-carboxylate reductase | 1-pyrroline-5-carboxylate + 2 H+ + NADPH => L-proline + NADP(+) | cytoplasm | 1.5.1.2 | PRO3 [YER023W] | -
L-erythro-4-hydroxyglutamate:2-oxoglutarate aminotransferase | 2-oxoglutarate + erythro-4-hydroxy-L-glutamic acid => 4-hydroxy-2-oxoglutarate + L-glutamate | peroxisome | 2.6.1.1 | AAT2 [YLR027C] | -
ornithine transaminase | 2-oxoglutarate + ornithine => L-glutamate + L-glutamic 5-semialdehyde | cytoplasm | 2.6.1.13 | CAR2 [YLR438W] | -
L-1-pyrroline-3-hydroxy-5-carboxylate spontaneous conversion to L-4-hydroxyglutamate semialdehyde | 1-pyrroline-3-hydroxy-5-carboxylic acid + H+ + H2O => L-4-hydroxyglutamic semialdehyde | mitochondrion | - | - | -
R07420 | N-phosphocreatine => phosphate + creatinine | cytoplasm | - | - | -
ATP:L-arginine Nomega-phosphotransferase | ADP + H+ + N(omega)-phospho-L-arginine <=> ATP + L-arginine | cytoplasm | 2.7.3.3 | - | -

Genes: SPE2, ALD4, DYS1, PRO1, PRO2, PUT2, AAT2, AAT1, CAR2, FMS1, PRO3, SPE4